Clostridium_sp_M62 (aitorres2/Analysis-of-Metabolic-Interactions-in-a-Synthetic-Consortium-Including-Butyrogenic-Gut-Microbes): L-phenylalanine degradation VI (Stickland reaction)
Organism: an organism or community that the file does not name
6 reactions and 4 genes.

- 2-Oxoglutarate + L-Tryptophan ⇌ L-Glutamate + Indolepyruvate in the cytosol. L-Tryptophan:2-oxoglutarate aminotransferase (EC 2.6.1.1, 2.6.1.57, 2.6.1.27), encoded by contig_23_4476_5639 or contig_24_126444_125323 or contig_35_18967_17864.
- 2-Oxoglutarate + L-Phenylalanine ⇌ L-Glutamate + Phenylpyruvate in the cytosol. L-Phenylalanine:2-oxoglutarate aminotransferase (EC 2.6.1.1, 2.6.1.57, 2.6.1.27), encoded by contig_23_4476_5639 or contig_24_126444_125323 or contig_35_18967_17864.
- 2-Oxoglutarate + 5-Hydroxy-L-tryptophan ⇌ L-Glutamate + 5-Hydroxyindolepyruvate in the cytosol. 5-Hydroxy-L-tryptophan:2-oxoglutarate aminotransferase (EC 2.6.1.1, 2.6.1.57, 2.6.1.27), encoded by contig_23_4476_5639 or contig_24_126444_125323 or contig_35_18967_17864.
- (E)-Cinnamate + ETF-Reduced → H+ + ETF-Oxidized + Phenylpropanoate in the cytosol. 3-(aryl)acrylate reductase (EC 1.3.8.15), encoded by contig_34_80452_79301.
- ETF-Reduced + (2E)-3-(1H-indol-3-yl)prop-2-enoate → H+ + ETF-Oxidized + 3-(1H-indol-3-yl)propanoate in the cytosol. 3-(aryl)acrylate reductase (EC 1.3.8.15), encoded by contig_34_80452_79301.
- 4-Coumarate + ETF-Reduced → H+ + ETF-Oxidized + Phloretate in the cytosol. 3-(aryl)acrylate reductase (EC 1.3.8.15), encoded by contig_34_80452_79301.